Lactobacillus delbrueckii subsp. jakobsenii ZN7a-9 = DSM 26046 (Tjmoutinho/Lactobacillus): Pentose and glucuronate interconversions
Organism: Lactobacillus delbrueckii subsp. jakobsenii
6 reactions and 6 genes.
The model file names no subsystems; reactions are grouped by the subsystem or pathway that their identifiers have in BiGG, VMH, KEGG or MetaCyc, so a group may be only a fragment of its pathway.

- Xylose <=> D-Lyxulose in the cytosol. D-xylose aldose-ketose-isomerase (EC 5.3.1.5), encoded by 1217420_._5_._peg_._947.
- UTP + Glucose-1-phosphate <=> PPi + UDP-glucose in the cytosol. UTP:alpha-D-glucose-1-phosphate uridylyltransferase (EC 2.7.7.9), encoded by 1217420_._5_._peg_._701.
- H2O + Digalacturonate <=> 2 D-Galacturonate in the cytosol. rxn05122 (EC 3.2.1.67), encoded by 1217420_._5_._peg_._49.
- NADP + L-Lyxitol <=> NADPH + H+ + L-Arabinose in the cytosol. L-Arabitol:NADP+ 1-oxidoreductase (EC 1.1.1.21), encoded by 1217420_._5_._peg_._1123.
- L-Arabinose <=> L-Ribulose in the cytosol. L-Arabinose aldose-ketose-isomerase (EC 5.3.1.4), encoded by 1217420_._5_._peg_._1295.
- L-Xylulose 1-phosphate <=> Glycerone-phosphate + Glycolaldehyde in the cytosol. L-xylulose 1-phosphate glycolaldehyde-lyase (glycerone-phosphate-forming) (EC 4.1.2.19), encoded by 1217420_._5_._peg_._681.